One subsystem of M_xanthus_V3_hdca_efflux_Alone_C (BondonMickael/M_xanthus-E_coli-Predation), a genome-scale metabolic model of an organism or community that the file does not name: 7 reactions and 11 genes.
The model file names no subsystems; reactions are grouped by the subsystem or pathway that their identifiers have in BiGG, VMH, KEGG or MetaCyc, so a group may be only a fragment of its pathway.

1. UTP:D-Tagatose 6-phosphate 1-phosphotransferase, EC 2.7.1.11
   D-Tagatose 6-phosphate + UTP => H+ + D-Tagatose 1,6-biphosphate + UDP  (cytosol)
   Genes: MXAN_4016 and MXAN_2372

2. ATP:D-tagatose-6-phosphate 1-phosphotransferase, EC 2.7.1.56, 2.7.1.11, 2.7.1.144
   ATP + D-Tagatose 6-phosphate <=> ADP + H+ + D-Tagatose 1,6-biphosphate  (cytosol)
   Genes: MXAN_4016 and MXAN_2372

3. ITP:D-Tagatose 6-phosphate 1-phosphotransferase, EC 2.7.1.11
   ITP + D-Tagatose 6-phosphate <=> H+ + IDP + D-Tagatose 1,6-biphosphate  (cytosol)
   Genes: MXAN_4016 and MXAN_2372

4. CTP:D-Tagatose 6-phosphate 1-phosphotransferase, EC 2.7.1.11
   CTP + D-Tagatose 6-phosphate => CDP + H+ + D-Tagatose 1,6-biphosphate  (cytosol)
   Genes: MXAN_4016 and MXAN_2372

5. UDPglucose 4-epimerase, EC 5.1.3.2
   UDP-glucose <=> UDP-galactose  (cytosol)
   Genes: MXAN_1947 and MXAN_3507 and MXAN_1638 and MXAN_1531 and MXAN_1595 and MXAN_4027 and MXAN_1639

6. Lactose galactohydrolase, EC 3.2.1.108, 3.2.1.23
   H2O + LACT <=> alpha-D-Glucose + Galactose  (cytosol)
   Genes: MXAN_6303

7. D-galactose 1-epimerase [c]
   Galactose <=> alpha-D-Galactose  (cytosol)
   Genes: MXAN_5892

Subsystem: Galactose metabolism